Pathway: One carbon pool by folate - Mycobacterium leprae Br4923
KEGG pathway mlb00670
Organism: Mycobacterium leprae Br4923 (Prokaryotes > Bacteria > Actinomycetota > Mycobacterium)
Genes are placed on KEGG's reference pathway by orthology. The organism may not use every step.
Only part of this genome's gene assignments is listed here.
Class: Metabolism > Metabolism of cofactors and vitamins

Methionine degradation (module M00035, partly present)
Step 1: L-Methionine => S-Adenosyl-L-methionine. Orthophosphate + Diphosphate + S-Adenosyl-L-methionine <=> ATP + L-Methionine + H2O (R00177, EC 2.5.1.6). Catalysed by S-adenosylmethionine synthetase: metK (MLBr00544).
Step 2: S-Adenosyl-L-methionine => S-Adenosyl-L-homocysteine. Reaction R04858.
Step 3: S-Adenosyl-L-homocysteine => L-Homocysteine. S-Adenosyl-L-homocysteine + H2O <=> Adenosine + L-Homocysteine (R00192, EC 3.13.2.1). Catalysed by adenosylhomocysteinase: sahH (MLBr00771).
Step 4: L-Serine + L-Homocysteine => L-Cystathionine. L-Serine + L-Homocysteine <=> L-Cystathionine + H2O (R01290, EC 4.2.1.22). Catalysed by cystathionine beta-synthase: cysM2 (MLBr02396).

C1-unit interconversion, prokaryotes (module M00140, partly present)
Step 1: Tetrahydrofolate <=> 5,10-Methylenetetrahydrofolate. 5,10-Methylenetetrahydrofolate + Glycine + H2O <=> Tetrahydrofolate + L-Serine (R00945, EC 2.1.2.1). Catalysed by glycine hydroxymethyltransferase: glyA (MLBr01953).
Step 2: 5,10-Methylenetetrahydrofolate <=> 5,10-Methenyltetrahydrofolate. 5,10-Methylenetetrahydrofolate + NADP+ <=> 5,10-Methenyltetrahydrofolate + NADPH (R01220, EC 1.5.1.5). Catalysed by methylenetetrahydrofolate dehydrogenase (NADP+) / methenyltetrahydrofolate cyclohydrolase: folD (MLBr00674).
Step 3: 5,10-Methenyltetrahydrofolate <=> 10-Formyltetrahydrofolate. 5,10-Methenyltetrahydrofolate + H2O <=> 10-Formyltetrahydrofolate + H+ (R01655, EC 3.5.4.9). Catalysed by methylenetetrahydrofolate dehydrogenase (NADP+) / methenyltetrahydrofolate cyclohydrolase: folD.
Step 4: 10-Formyltetrahydrofolate <=> Tetrahydrofolate. Reaction R00943.

Further reactions
* 5-Methyltetrahydrofolate <=> Tetrahydrofolate. 5-Methyltetrahydrofolate + L-Homocysteine <=> Tetrahydrofolate + L-Methionine (R00946, EC 2.1.1.13). Catalysed by 5-methyltetrahydrofolate--homocysteine methyltransferase: metH (MLBr01307).
* Tetrahydrofolate <=> 5,10-Methylenetetrahydrofolate. [Protein]-S8-aminomethyldihydrolipoyllysine + Tetrahydrofolate <=> Dihydrolipoylprotein + 5,10-Methylenetetrahydrofolate + Ammonia (R04125, EC 2.1.2.10). Catalysed by glycine cleavage system T protein (aminomethyltransferase): gcvT (MLBr00865).
* 5,10-Methylenetetrahydrofolate <=> Dihydrofolate. dUMP + 5,10-Methylenetetrahydrofolate <=> Dihydrofolate + dTMP (R02101, EC 2.1.1.45). Catalysed by thymidylate synthase: thyA (MLBr01519).
* Dihydrofolate <=> Tetrahydrofolate. Tetrahydrofolate + NAD+ <=> Dihydrofolate + NADH + H+ (R00936, EC 1.5.1.3). Catalysed by dihydrofolate reductase: folA (MLBr01518).
* Dihydrofolate <=> Tetrahydrofolate. Tetrahydrofolate + NADP+ <=> Dihydrofolate + NADPH + H+ (R00939, EC 1.5.1.3). Catalysed by dihydrofolate reductase: folA.
* 5,10-Methylenetetrahydrofolate <=> Tetrahydrofolate. 5,10-Methylenetetrahydrofolate + dUMP + NADPH + H+ <=> Tetrahydrofolate + dTMP + NADP+ (R06613, EC 2.1.1.148). Catalysed by thymidylate synthase (FAD): MLBr01514.
* 5,10-Methenyltetrahydrofolate => Folinic acid. Folinic acid <=> 5,10-Methenyltetrahydrofolate + H2O (R02300, EC 2.1.2.10). Catalysed by glycine cleavage system T protein (aminomethyltransferase): gcvT.
* Folinic acid => 5,10-Methenyltetrahydrofolate. ATP + Folinic acid + H+ <=> ADP + Orthophosphate + 5,10-Methenyltetrahydrofolate (R02301, EC 6.3.3.2). Catalysed by 5-formyltetrahydrofolate cyclo-ligase: MLBr00181.
* 5,10-Methenyltetrahydrofolate => Tetrahydrofolate. 5'-Phosphoribosylglycinamide + 5,10-Methenyltetrahydrofolate + H2O <=> 5'-Phosphoribosyl-N-formylglycinamide + Tetrahydrofolate (R04326, EC 2.1.2.2). Catalysed by phosphoribosylglycinamide formyltransferase 1: purN (MLBr00160).
* 10-Formyltetrahydrofolate <=> Tetrahydrofolate. 10-Formyltetrahydrofolate + 5'-Phosphoribosylglycinamide <=> Tetrahydrofolate + 5'-Phosphoribosyl-N-formylglycinamide (R04325, EC 2.1.2.2). Catalysed by phosphoribosylglycinamide formyltransferase 1: purN.
* 10-Formyltetrahydrofolate <=> Tetrahydrofolate. 10-Formyltetrahydrofolate + 1-(5'-Phosphoribosyl)-5-amino-4-imidazolecarboxamide <=> Tetrahydrofolate + 1-(5'-Phosphoribosyl)-5-formamido-4-imidazolecarboxamide (R04560, EC 2.1.2.3). Catalysed by phosphoribosylaminoimidazolecarboxamide formyltransferase / IMP cyclohydrolase: purH (MLBr00161).
* L-Homocysteine => L-Methionine. S-Methyl-L-methionine + L-Homocysteine <=> 2 L-Methionine (R11063, EC 2.1.1.10). Catalysed by homocysteine S-methyltransferase: MLBr01478.
* Folate => Tetrahydrofolate. Tetrahydrofolate + 2 NAD+ <=> Folate + 2 NADH + 2 H+ (R00937, EC 1.5.1.3). Catalysed by dihydrofolate reductase: folA.
* Folate => Tetrahydrofolate. Tetrahydrofolate + 2 NADP+ <=> Folate + 2 NADPH + 2 H+ (R00940, EC 1.5.1.3). Catalysed by dihydrofolate reductase: folA.
* Folate <=> Dihydrofolate. Dihydrofolate + NAD+ <=> Folate + NADH + H+ (R02235, EC 1.5.1.3). Catalysed by dihydrofolate reductase: folA.
* Folate <=> Dihydrofolate. Dihydrofolate + NADP+ <=> Folate + NADPH + H+ (R02236, EC 1.5.1.3). Catalysed by dihydrofolate reductase: folA.

Other genes on the map
* gcvB (MLBr02072): glycine cleavage system P protein (glycine dehydrogenase) [K00281; EC 1.4.4.2]
* lpd (MLBr02387): dihydrolipoamide dehydrogenase [K00382; EC 1.8.1.4]
* gcvH (MLBr02077): glycine cleavage system H protein [K02437]

Modules complete in this genome
* Glycine cleavage system (M00621)
